L-idonate degradation in Escherichia coli IAI39
Subsystem of KBase model GCF_000026345.1, a genome-scale metabolic model of Escherichia coli IAI39. It holds 3 reactions and 2 genes.
The model file names no subsystems; reactions are grouped by the subsystem or pathway that their identifiers have in BiGG, VMH, KEGG or MetaCyc, so a group may be only a fragment of its pathway.

reaction | equation | compartment | EC | gene rule | PMID
D-Gluconate:NADP+ 5-oxidoreductase | NADP + GLCN <=> NADPH + H+ + 5-Dehydrogluconate | cytosol | 1.1.1.69 | ECIAI39_4739 | -
L-Idonate:NADP oxidoreductase | NADP + L-Idonate <=> NADPH + H+ + 5-Dehydrogluconate | cytosol | 1.1.1.128, 1.1.1.264 | ECIAI39_4740 | -
L-Idonate:NAD oxidoreductase | NAD + L-Idonate <=> NADH + H+ + 5-Dehydrogluconate | cytosol | 1.1.1.264, 1.1.1.366 | ECIAI39_4740 | -

Genes: ECIAI39_4739, ECIAI39_4740